Pyruvate metabolism in Streptococcus pneumoniae SP23 BS72
Subsystem of AGORA2 Streptococcus pneumoniae SP23 BS72, a genome-scale metabolic model of Streptococcus pneumoniae SP23 BS72, version 2.01. It holds 13 reactions and 16 genes.

- Acetaldehyde + Coenzyme A + Nicotinamide adenine dinucleotide <-> Acetyl-CoA + proton + Nicotinamide adenine dinucleotide - reduced in the cytosol. acetaldehyde dehydrogenase (acetylating) (EC 1.2.1.10), encoded by CGSSP23BS72_RS21340.
- Acetyl-CoA + Carboxybiotin-carboxyl-carrier protein -> Holocarboxylase (biotin covalent bound to Lys residue of apoC) + Malonyl-CoA in the cytosol. Acetyl-CoA:carbon-dioxide ligase (ADP-forming) (EC 6.4.1.2), encoded by CGSSP23BS72_RS21800 and CGSSP23BS72_RS21805.
- Acetyl-CoA + hydrogenphosphate <-> Acetyl phosphate + Coenzyme A in the cytosol. phosphotransacetylase (EC 2.3.1.8), encoded by CGSSP23BS72_RS22305.
- Acetate + ATP <-> Acetyl phosphate + ADP in the cytosol. acetate kinase (EC 2.7.2.1), encoded by CGSSP23BS72_RS21425.
- D-Glyceraldehyde + proton + Nicotinamide adenine dinucleotide - reduced <-> Glycerol + Nicotinamide adenine dinucleotide in the cytosol. alcohol dehydrogenase (glycerol) (EC 1.1.1.1), encoded by CGSSP23BS72_RS13790 or CGSSP23BS72_RS21340 or CGSSP23BS72_RS22545.
- Water + (S)-lactaldehyde + Nicotinamide adenine dinucleotide -> 2 proton + L-lactate + Nicotinamide adenine dinucleotide - reduced in the cytosol. Lactaldehyde Dehydrogenase (EC 1.2.1.22), encoded by CGSSP23BS72_RS16525.
- 2 Ferricytochrome c + L-lactate -> 2 Ferrocytochrome C + 2 proton + Pyruvate in the cytosol. L-Lactate dehydrogenase, irreversible, encoded by CGSSP23BS72_RS14405.
- Coenzyme A + Pyruvate -> Acetyl-CoA + Formate in the cytosol. pyruvate formate lyase (EC 2.3.1.54), encoded by (CGSSP23BS72_RS13625 or CGSSP23BS72_RS22710) or (CGSSP23BS72_RS20500 or CGSSP23BS72_RS13595).
- proton + O2 + hydrogenphosphate + Pyruvate -> Acetyl phosphate + Carbon dioxide + Hydrogen peroxide in the cytosol. pyruvate oxidase (EC 1.2.3.3), encoded by CGSSP23BS72_RS17525.
- L-lactate + Ubiquinone-8 -> Pyruvate + Ubiquinol-8 in the cytosol. L-Lactate dehydrogenase (ubiquinone) (EC 1.1.2.3), encoded by CGSSP23BS72_RS14405.
- L-lactate + Menaquinone 8 -> Menaquinol 8 + Pyruvate in the cytosol. L-Lactate dehydrogenase (menaquinone) (EC 1.1.2.3), encoded by CGSSP23BS72_RS14405.
- Water + (R)-S-lactoylglutathionate(1-) -> Reduced glutathione + proton + D-lactate in the cytosol. Hydroxyacylglutathione Hydrolase (EC 3.1.2.6), encoded by CGSSP23BS72_RS18655.
- Reduced glutathione + methylglyoxal -> (R)-S-lactoylglutathionate(1-) in the cytosol. Lactoylglutathione Lyase (EC 4.4.1.5), encoded by CGSSP23BS72_RS15765.